One subsystem of KBase model GCF_001308145.2, a genome-scale metabolic model of Weissella cibaria: 4 reactions and 4 genes.
The model file names no subsystems; reactions are grouped by the subsystem or pathway that their identifiers have in BiGG, VMH, KEGG or MetaCyc, so a group may be only a fragment of its pathway.

reaction | equation | compartment | EC | gene rule | PMID
ATP:propanoate phosphotransferase | ATP + Propionate <-> ADP + Propionyl phosphate | cytosol | 2.7.2.1, 2.7.2.15 | AO080_RS05805 and AO080_RS08585 | -
propanoyl-CoA:phosphate propanoyltransferase | Phosphate + Propionyl-CoA <-> CoA + Propionyl phosphate | cytosol | 2.3.1.-, 2.3.1.222, 2.3.1.8 | AO080_RS10470 | -
Acetoacetyl-CoA:acetate CoA-transferase | Acetate + Acetoacetyl-CoA <-> Acetyl-CoA + Acetoacetate | cytosol | 2.8.3.-, 2.8.3.8 | AO080_RS02560 | -
propanoyl-CoA:oxaloacetate C-propanoyltransferase (thioester-hydrolysing, 1-carboxyethyl-forming) | CoA + H+ + 2-Methylcitrate -> H2O + Oxaloacetate + Propionyl-CoA | cytosol | 2.3.3.5, 4.1.3.31 | - | -

Subsystem: Propanoate metabolism